Transport in an organism or community that the file does not name
Subsystem of GCF_964243945.1 (pascalaldo/bigg_models_data), a genome-scale metabolic model of an organism or community that the file does not name. It holds 121 reactions and 170 genes.
The model file names no subsystems; reactions are grouped by the subsystem or pathway that their identifiers have in BiGG, VMH, KEGG or MetaCyc, so a group may be only a fragment of its pathway.

1. 2  hydroxymethyl phenol transport inout via proton symport
   2 Hydroxymethyl phenol [extracellular space] + H+ [extracellular space] <=> 2 Hydroxymethyl phenol [cytosol] + H+ [cytosol]

2. 2 Phosphoglycolate transport inout via proton symport
   2-Phosphoglycolate [extracellular space] + H+ [extracellular space] <=> 2-Phosphoglycolate [cytosol] + H+ [cytosol]

3. N-Acetyl-D-glucosamine transport via PEP:Pyr PTS
   N-Acetyl-D-glucosamine [extracellular space] + Phosphoenolpyruvate [cytosol] => N-Acetyl-D-glucosamine 6-phosphate [cytosol] + Pyruvate [cytosol]
   Genes: CLOINNGCF_964243945_18805 or (CLOINNGCF_964243945_01030 and CLOINNGCF_964243945_16095) or (CLOINNGCF_964243945_01030 and CLOINNGCF_964243945_09605 and CLOINNGCF_964243945_16095)

4. Galactose transport via PTS
   D-Galactose [extracellular space] + Phosphoenolpyruvate [cytosol] <=> D-Galactose 6-phosphate [cytosol] + Pyruvate [cytosol]
   Genes: CLOINNGCF_964243945_01030 and CLOINNGCF_964243945_16095

5. Lactose transport via PEP:Pyr PTS
   Lactose [extracellular space] + Phosphoenolpyruvate [cytosol] <=> Lactose-6-phosphate [cytosol] + Pyruvate [cytosol]

6. Dipeptide transport via ABC system ala-gln
   Ala-Gln [extracellular space] + ATP [cytosol] + H2O [cytosol] => ADP [cytosol] + Ala-Gln [cytosol] + H+ [cytosol] + Phosphate [cytosol]

7. Dipeptide transport via ABC system ala-gly
   L-alanylglycine [extracellular space] + ATP [cytosol] + H2O [cytosol] => ADP [cytosol] + L-alanylglycine [cytosol] + H+ [cytosol] + Phosphate [cytosol]

8. Dipeptide transport via ABC system ala-his
   Ala-His [extracellular space] + ATP [cytosol] + H2O [cytosol] => ADP [cytosol] + Ala-His [cytosol] + H+ [cytosol] + Phosphate [cytosol]

9. Dipeptide transport via ABC system ala-leu
   Ala-Leu [extracellular space] + ATP [cytosol] + H2O [cytosol] => ADP [cytosol] + Ala-Leu [cytosol] + H+ [cytosol] + Phosphate [cytosol]

10. Dipeptide transport via ABC system ala-thr
   Ala-L-Thr-L [extracellular space] + ATP [cytosol] + H2O [cytosol] => ADP [cytosol] + Ala-L-Thr-L [cytosol] + H+ [cytosol] + Phosphate [cytosol]

11. L-alanine transport via ABC system
   L-Alanine [extracellular space] + ATP [cytosol] + H2O [cytosol] => ADP [cytosol] + L-Alanine [cytosol] + H+ [cytosol] + Phosphate [cytosol]
   Genes: CLOINNGCF_964243945_08955 or CLOINNGCF_964243945_08960 or CLOINNGCF_964243945_18590 or (CLOINNGCF_964243945_15630 and CLOINNGCF_964243945_15635 and CLOINNGCF_964243945_15640 and CLOINNGCF_964243945_15645 and CLOINNGCF_964243945_15650)

12. Arbutin transport via PEPPyr PTS
   Arbutin [extracellular space] + Phosphoenolpyruvate [cytosol] => Arbutin 6-phosphate [cytosol] + Pyruvate [cytosol]
   Genes: CLOINNGCF_964243945_17850 or (CLOINNGCF_964243945_01030 and CLOINNGCF_964243945_16095) or (CLOINNGCF_964243945_01030 and CLOINNGCF_964243945_10890 and CLOINNGCF_964243945_16095)

13. L-arabinose transport via ABC system, EC 3.6.3.17
   L-Arabinose [extracellular space] + ATP [cytosol] + H2O [cytosol] => ADP [cytosol] + L-Arabinose [cytosol] + H+ [cytosol] + Phosphate [cytosol]
   Genes: CLOINNGCF_964243945_07875 and CLOINNGCF_964243945_07880

14. L-arabinose transport via proton symport
   L-Arabinose [extracellular space] + H+ [extracellular space] => L-Arabinose [cytosol] + H+ [cytosol]
   Genes: CLOINNGCF_964243945_07590

15. L-ascorbate transport via PEP:Pyr PTS
   L-Ascorbate [extracellular space] + Phosphoenolpyruvate [cytosol] => L-ascorbate-6-phosphate [cytosol] + Pyruvate [cytosol]
   Genes: CLOINNGCF_964243945_01030 and CLOINNGCF_964243945_04650 and CLOINNGCF_964243945_04655 and CLOINNGCF_964243945_16095

16. L-aspartate transport via ABC system, EC 3.6.3.21
   L-Aspartate [extracellular space] + ATP [cytosol] + H2O [cytosol] => ADP [cytosol] + L-Aspartate [cytosol] + H+ [cytosol] + Phosphate [cytosol]
   Genes: CLOINNGCF_964243945_08955 or CLOINNGCF_964243945_08960 or CLOINNGCF_964243945_18590 or (CLOINNGCF_964243945_11450 and CLOINNGCF_964243945_18595)

17. Calcium efflux  via ABC system, EC 3.6.3.8
   ATP [cytosol] + Calcium [cytosol] + H2O [cytosol] => ADP [cytosol] + Calcium [extracellular space] + H+ [cytosol] + Phosphate [cytosol]
   Genes: CLOINNGCF_964243945_07320

18. Cadmium transport out via ABC system, EC 3.6.3.3, 3.6.3.46
   ATP [cytosol] + Cadmium [cytosol] + H2O [cytosol] => ADP [cytosol] + Cadmium [extracellular space] + H+ [cytosol] + Phosphate [cytosol]
   Genes: CLOINNGCF_964243945_00565

19. Choline transport via ABC system
   ATP [cytosol] + Choline [extracellular space] + H2O [cytosol] => ADP [cytosol] + Choline [cytosol] + H+ [cytosol] + Phosphate [cytosol]
   Genes: CLOINNGCF_964243945_09915 or CLOINNGCF_964243945_12145 or CLOINNGCF_964243945_20795 or (CLOINNGCF_964243945_09915 and CLOINNGCF_964243945_20140 and CLOINNGCF_964243945_20145)

20. Choline sulfate transport in via ABC system
   ATP [cytosol] + Choline sulfate [extracellular space] + H2O [cytosol] => ADP [cytosol] + Choline sulfate [cytosol] + H+ [cytosol] + Phosphate [cytosol]
   Genes: CLOINNGCF_964243945_09915 or CLOINNGCF_964243945_12145

21. L-cysteine transport via ABC system, EC 3.6.3.21
   ATP [cytosol] + L-Cysteine [extracellular space] + H2O [cytosol] => ADP [cytosol] + L-Cysteine [cytosol] + H+ [cytosol] + Phosphate [cytosol]
   Genes: CLOINNGCF_964243945_08955 or CLOINNGCF_964243945_08960 or CLOINNGCF_964243945_12025 or CLOINNGCF_964243945_18590

22. D-alanine transport via proton symport
   D-Alanine [extracellular space] + H+ [extracellular space] => D-Alanine [cytosol] + H+ [cytosol]
   Genes: CLOINNGCF_964243945_00585 or CLOINNGCF_964243945_09110

23. Dipeptide transport via ABC system  ala asp
   Ala L asp L [extracellular space] + ATP [cytosol] + H2O [cytosol] => ADP [cytosol] + Ala L asp L [cytosol] + H+ [cytosol] + Phosphate [cytosol]
   Genes: CLOINNGCF_964243945_15660 and CLOINNGCF_964243945_15665 and CLOINNGCF_964243945_15670 and CLOINNGCF_964243945_15730

24. Dipeptide transport via ABC system  gly glu
   ATP [cytosol] + Gly glu L [extracellular space] + H2O [cytosol] => ADP [cytosol] + Gly glu L [cytosol] + H+ [cytosol] + Phosphate [cytosol]
   Genes: CLOINNGCF_964243945_15660 and CLOINNGCF_964243945_15665 and CLOINNGCF_964243945_15670 and CLOINNGCF_964243945_15730

25. Dipeptide transport via ABC system  met ala
   ATP [cytosol] + H2O [cytosol] + Met L ala L C8H16N2O3S [extracellular space] => ADP [cytosol] + H+ [cytosol] + Met L ala L C8H16N2O3S [cytosol] + Phosphate [cytosol]
   Genes: CLOINNGCF_964243945_15660 and CLOINNGCF_964243945_15665 and CLOINNGCF_964243945_15670 and CLOINNGCF_964243945_15730

26. Dipeptide transport via ABC system  gly asp
   ATP [cytosol] + Gly asp L [extracellular space] + H2O [cytosol] => ADP [cytosol] + Gly asp L [cytosol] + H+ [cytosol] + Phosphate [cytosol]
   Genes: CLOINNGCF_964243945_15660 and CLOINNGCF_964243945_15665 and CLOINNGCF_964243945_15670 and CLOINNGCF_964243945_15730

27. Dipeptide transport via ABC system  gly pro L
   ATP [cytosol] + Gly pro L C7H12N2O3 [extracellular space] + H2O [cytosol] => ADP [cytosol] + Gly pro L C7H12N2O3 [cytosol] + H+ [cytosol] + Phosphate [cytosol]
   Genes: CLOINNGCF_964243945_15660 and CLOINNGCF_964243945_15665 and CLOINNGCF_964243945_15670 and CLOINNGCF_964243945_15730

28. Dipeptide transport via ABC system  cgly
   ATP [cytosol] + Cys Gly [extracellular space] + H2O [cytosol] => ADP [cytosol] + Cys Gly [cytosol] + H+ [cytosol] + Phosphate [cytosol]
   Genes: CLOINNGCF_964243945_15660 and CLOINNGCF_964243945_15665 and CLOINNGCF_964243945_15670 and CLOINNGCF_964243945_15730

29. Dipeptide transport via ABC system  ala glu
   Ala L glu L [extracellular space] + ATP [cytosol] + H2O [cytosol] => ADP [cytosol] + Ala L glu L [cytosol] + H+ [cytosol] + Phosphate [cytosol]
   Genes: CLOINNGCF_964243945_15660 and CLOINNGCF_964243945_15665 and CLOINNGCF_964243945_15670 and CLOINNGCF_964243945_15730

30. Dipeptide transport via ABC system  gly asn
   ATP [cytosol] + Gly asn L [extracellular space] + H2O [cytosol] => ADP [cytosol] + Gly asn L [cytosol] + H+ [cytosol] + Phosphate [cytosol]
   Genes: CLOINNGCF_964243945_15660 and CLOINNGCF_964243945_15665 and CLOINNGCF_964243945_15670 and CLOINNGCF_964243945_15730

31. D-serine transport via proton symport
   H+ [extracellular space] + D-Serine [extracellular space] => H+ [cytosol] + D-Serine [cytosol]
   Genes: CLOINNGCF_964243945_00585

32. Iron (II) transport via ABC system
   ATP [cytosol] + Fe2+ [extracellular space] + H2O [cytosol] => ADP [cytosol] + Fe2+ [cytosol] + H+ [cytosol] + Phosphate [cytosol]
   Genes: CLOINNGCF_964243945_02540 or CLOINNGCF_964243945_05295 or CLOINNGCF_964243945_06530 or CLOINNGCF_964243945_11395 or (CLOINNGCF_964243945_06530 and CLOINNGCF_964243945_06535)

33. Iron (III) transport via ABC system, EC 3.6.3.30
   ATP [cytosol] + Iron (Fe3+) [extracellular space] + H2O [cytosol] => ADP [cytosol] + Iron (Fe3+) [cytosol] + H+ [cytosol] + Phosphate [cytosol]
   Genes: CLOINNGCF_964243945_03930 or CLOINNGCF_964243945_03935 or CLOINNGCF_964243945_03940 or CLOINNGCF_964243945_10955 or (CLOINNGCF_964243945_03930 and CLOINNGCF_964243945_03935) or (CLOINNGCF_964243945_03930 and CLOINNGCF_964243945_03940) or (CLOINNGCF_964243945_03935 and CLOINNGCF_964243945_03940) or (CLOINNGCF_964243945_03930 and CLOINNGCF_964243945_03935 and CLOINNGCF_964243945_03940)

34. Iron  III  dicitrate transport via ABC system
   ATP [cytosol] + 2 Citrate [extracellular space] + Iron (Fe3+) [extracellular space] + H2O [cytosol] => ADP [cytosol] + 2 Citrate [cytosol] + Iron (Fe3+) [cytosol] + H+ [cytosol] + Phosphate [cytosol]
   Genes: CLOINNGCF_964243945_03930 or CLOINNGCF_964243945_03940 or (CLOINNGCF_964243945_03930 and CLOINNGCF_964243945_03940)

35. D-fructose transport via PEP:Pyr PTS
   D-Fructose [extracellular space] + Phosphoenolpyruvate [cytosol] => D-Fructose 1-phosphate [cytosol] + Pyruvate [cytosol]
   Genes: CLOINNGCF_964243945_05920 or CLOINNGCF_964243945_10210 or (CLOINNGCF_964243945_01700 and CLOINNGCF_964243945_01705) or (CLOINNGCF_964243945_04625 and CLOINNGCF_964243945_08885) or (CLOINNGCF_964243945_09450 and CLOINNGCF_964243945_09455) or (CLOINNGCF_964243945_09625 and CLOINNGCF_964243945_09630) or (CLOINNGCF_964243945_01030 and CLOINNGCF_964243945_05925 and CLOINNGCF_964243945_16095) or (CLOINNGCF_964243945_01030 and CLOINNGCF_964243945_10210 and CLOINNGCF_964243945_16095) or (CLOINNGCF_964243945_01030 and CLOINNGCF_964243945_11405 and CLOINNGCF_964243945_16095) or (CLOINNGCF_964243945_01030 and CLOINNGCF_964243945_11410 and CLOINNGCF_964243945_16095) or (CLOINNGCF_964243945_01030 and CLOINNGCF_964243945_11415 and CLOINNGCF_964243945_16095) or (CLOINNGCF_964243945_01030 and CLOINNGCF_964243945_16095 and CLOINNGCF_964243945_16450) or (CLOINNGCF_964243945_06580 and CLOINNGCF_964243945_19330 and CLOINNGCF_964243945_19335) or (CLOINNGCF_964243945_06390 and CLOINNGCF_964243945_10465 and CLOINNGCF_964243945_13560 and CLOINNGCF_964243945_18760) or (CLOINNGCF_964243945_11110 and CLOINNGCF_964243945_13660 and CLOINNGCF_964243945_16290 and CLOINNGCF_964243945_22005) or (CLOINNGCF_964243945_11505 and CLOINNGCF_964243945_11515 and CLOINNGCF_964243945_11520 and CLOINNGCF_964243945_11525) or (CLOINNGCF_964243945_01030 and CLOINNGCF_964243945_11210 and CLOINNGCF_964243945_11220 and CLOINNGCF_964243945_13555 and CLOINNGCF_964243945_16095)

36. Galactitol transport via PEP:Pyr PTS
   Galactitol [extracellular space] + Phosphoenolpyruvate [cytosol] => Galactitol 1-phosphate [cytosol] + Pyruvate [cytosol]
   Genes: (CLOINNGCF_964243945_01030 and CLOINNGCF_964243945_16095) or (CLOINNGCF_964243945_01515 and CLOINNGCF_964243945_01525 and CLOINNGCF_964243945_16640) or (CLOINNGCF_964243945_01525 and CLOINNGCF_964243945_04840 and CLOINNGCF_964243945_16645) or (CLOINNGCF_964243945_04420 and CLOINNGCF_964243945_09340 and CLOINNGCF_964243945_16640) or (CLOINNGCF_964243945_01030 and CLOINNGCF_964243945_01525 and CLOINNGCF_964243945_09340 and CLOINNGCF_964243945_16095 and CLOINNGCF_964243945_16640)

37. D-glucosamine transport via PEP:Pyr PTS
   D-Glucosamine [extracellular space] + Phosphoenolpyruvate [cytosol] => D-Glucosamine 6-phosphate [cytosol] + Pyruvate [cytosol]
   Genes: CLOINNGCF_964243945_10890 or (CLOINNGCF_964243945_01030 and CLOINNGCF_964243945_16095) or (CLOINNGCF_964243945_01030 and CLOINNGCF_964243945_16095 and CLOINNGCF_964243945_18805)

38. D-glucose transport via ABC system, EC 3.6.3.17
   ATP [cytosol] + D-Glucose [extracellular space] + H2O [cytosol] => ADP [cytosol] + D-Glucose [cytosol] + H+ [cytosol] + Phosphate [cytosol]
   Genes: CLOINNGCF_964243945_07480 or (CLOINNGCF_964243945_01615 and CLOINNGCF_964243945_07875 and CLOINNGCF_964243945_07880)

39. D-glucose transport via PEP:Pyr PTS
   D-Glucose [extracellular space] + Phosphoenolpyruvate [cytosol] => D-Glucose 6-phosphate [cytosol] + Pyruvate [cytosol]
   Genes: CLOINNGCF_964243945_10890 or CLOINNGCF_964243945_11485 or CLOINNGCF_964243945_11965 or CLOINNGCF_964243945_18815 or (CLOINNGCF_964243945_06310 and CLOINNGCF_964243945_17850) or (CLOINNGCF_964243945_01030 and CLOINNGCF_964243945_09605 and CLOINNGCF_964243945_16095) or (CLOINNGCF_964243945_01030 and CLOINNGCF_964243945_11405 and CLOINNGCF_964243945_16095) or (CLOINNGCF_964243945_01030 and CLOINNGCF_964243945_11410 and CLOINNGCF_964243945_16095) or (CLOINNGCF_964243945_01030 and CLOINNGCF_964243945_11415 and CLOINNGCF_964243945_16095) or (CLOINNGCF_964243945_01030 and CLOINNGCF_964243945_09605 and CLOINNGCF_964243945_11425 and CLOINNGCF_964243945_16095)

40. L-glutamine transport via ABC system, EC 3.6.3.21
   ATP [cytosol] + L-Glutamine [extracellular space] + H2O [cytosol] => ADP [cytosol] + L-Glutamine [cytosol] + H+ [cytosol] + Phosphate [cytosol]
   Genes: CLOINNGCF_964243945_08955 or CLOINNGCF_964243945_08960 or CLOINNGCF_964243945_12025 or CLOINNGCF_964243945_18590

41. L-glutamate transport via ABC system, EC 3.6.3.21
   ATP [cytosol] + L-Glutamate [extracellular space] + H2O [cytosol] => ADP [cytosol] + L-Glutamate [cytosol] + H+ [cytosol] + Phosphate [cytosol]
   Genes: CLOINNGCF_964243945_08955 or CLOINNGCF_964243945_08960 or CLOINNGCF_964243945_18590 or (CLOINNGCF_964243945_11450 and CLOINNGCF_964243945_18595)

42. Na+/glutamate symport
   L-Glutamate [extracellular space] + Sodium [extracellular space] => L-Glutamate [cytosol] + Sodium [cytosol]
   Genes: CLOINNGCF_964243945_10930

43. Glycine betaine transport via ABC system
   ATP [cytosol] + Glycine betaine [extracellular space] + H2O [cytosol] => ADP [cytosol] + Glycine betaine [cytosol] + H+ [cytosol] + Phosphate [cytosol]
   Genes: CLOINNGCF_964243945_09915 or CLOINNGCF_964243945_12145 or CLOINNGCF_964243945_20795 or (CLOINNGCF_964243945_09915 and CLOINNGCF_964243945_20140 and CLOINNGCF_964243945_20145)

44. Sn-Glycerol 3-phosphate transport via ABC system, EC 3.6.3.20
   ATP [cytosol] + Glycerol 3-phosphate [extracellular space] + H2O [cytosol] => ADP [cytosol] + Glycerol 3-phosphate [cytosol] + H+ [cytosol] + Phosphate [cytosol]
   Genes: CLOINNGCF_964243945_01615

45. Gly-Cys ABC transporters
   ATP [cytosol] + Gly-Cys [extracellular space] + H2O [cytosol] => ADP [cytosol] + Gly-Cys [cytosol] + Phosphate [cytosol]

46. Dipeptide transport via ABC system gly-gln
   ATP [cytosol] + Gly-Gln [extracellular space] + H2O [cytosol] => ADP [cytosol] + Gly-Gln [cytosol] + H+ [cytosol] + Phosphate [cytosol]

47. Tripeptide transport
   ATP [cytosol] + Glycine-glycine-glutamine tripeptide [extracellular space] + H2O [cytosol] => ADP [cytosol] + Glycine-glycine-glutamine tripeptide [cytosol] + H+ [cytosol] + Phosphate [cytosol]

48. Gly-Leu ABC transporters
   ATP [cytosol] + Gly-Leu [extracellular space] + H2O [cytosol] => ADP [cytosol] + Gly-Leu [cytosol] + Phosphate [cytosol]

49. Dipeptide transport via ABC system gly-met
   ATP [cytosol] + Gly-Met [extracellular space] + H2O [cytosol] => ADP [cytosol] + Gly-Met [cytosol] + H+ [cytosol] + Phosphate [cytosol]

50. Gly-Phe ABC transporters
   ATP [cytosol] + Gly-Phe [extracellular space] + H2O [cytosol] => ADP [cytosol] + Gly-Phe [cytosol] + Phosphate [cytosol]

51. Gly-Try ABC transporters
   ATP [cytosol] + Gly-Tyr [extracellular space] + H2O [cytosol] => ADP [cytosol] + Gly-Tyr [cytosol] + Phosphate [cytosol]

52. Glutathione transport
   ATP [cytosol] + Reduced glutathione [extracellular space] + H2O [cytosol] => ADP [cytosol] + Reduced glutathione [cytosol] + H+ [cytosol] + Phosphate [cytosol]
   Genes: CLOINNGCF_964243945_01055 or CLOINNGCF_964243945_11450 or CLOINNGCF_964243945_12025

53. H2s transport (diffusion)
   Hydrogen sulfide [cytosol] <=> Hydrogen sulfide [extracellular space]
   Genes: none (spontaneous)

54. L-histidine transport via ABC system, EC 3.6.3.21
   ATP [cytosol] + H2O [cytosol] + L-Histidine [extracellular space] => ADP [cytosol] + H+ [cytosol] + L-Histidine [cytosol] + Phosphate [cytosol]
   Genes: CLOINNGCF_964243945_08955 or CLOINNGCF_964243945_08960 or CLOINNGCF_964243945_18590

55. Hydroquinone transport inout via proton symport
   H+ [extracellular space] + Hydroquinone [extracellular space] <=> H+ [cytosol] + Hydroquinone [cytosol]

56. L-isoleucine transport via ABC system
   ATP [cytosol] + H2O [cytosol] + L-Isoleucine [extracellular space] => ADP [cytosol] + H+ [cytosol] + L-Isoleucine [cytosol] + Phosphate [cytosol]
   Genes: CLOINNGCF_964243945_08955 or CLOINNGCF_964243945_08960 or CLOINNGCF_964243945_18590 or (CLOINNGCF_964243945_15630 and CLOINNGCF_964243945_15635 and CLOINNGCF_964243945_15640 and CLOINNGCF_964243945_15645 and CLOINNGCF_964243945_15650)

57. L isoleucine reversible transport via proton symport
   H+ [extracellular space] + L-Isoleucine [extracellular space] => H+ [cytosol] + L-Isoleucine [cytosol]
   Genes: CLOINNGCF_964243945_07490 or CLOINNGCF_964243945_22115 or (CLOINNGCF_964243945_07490 and CLOINNGCF_964243945_07495)

58. Inositol transport in via ABC transport
   ATP [cytosol] + H2O [cytosol] + Myo-Inositol [extracellular space] => ADP [cytosol] + H+ [cytosol] + Myo-Inositol [cytosol] + Phosphate [cytosol]
   Genes: CLOINNGCF_964243945_07480

59. Potassium ABC transporter, EC 3.6.3.10, 3.6.3.12
   ATP [cytosol] + H2O [cytosol] + Potassium [extracellular space] => ADP [cytosol] + H+ [cytosol] + Potassium [cytosol] + Phosphate [cytosol]
   Genes: CLOINNGCF_964243945_06925 or (CLOINNGCF_964243945_06930 and CLOINNGCF_964243945_06935)

60. Potassium transport via uniport (facilitated diffusion)
   Potassium [extracellular space] <=> Potassium [cytosol]
   Genes: CLOINNGCF_964243945_06960 or CLOINNGCF_964243945_14145 or (CLOINNGCF_964243945_06950 and CLOINNGCF_964243945_06955)

61. L-leucine transport via ABC system
   ATP [cytosol] + H2O [cytosol] + L-Leucine [extracellular space] => ADP [cytosol] + H+ [cytosol] + L-Leucine [cytosol] + Phosphate [cytosol]
   Genes: CLOINNGCF_964243945_08955 or CLOINNGCF_964243945_08960 or CLOINNGCF_964243945_18590 or (CLOINNGCF_964243945_15630 and CLOINNGCF_964243945_15635 and CLOINNGCF_964243945_15640 and CLOINNGCF_964243945_15645 and CLOINNGCF_964243945_15650)

62. L leucine reversible transport via proton symport
   H+ [extracellular space] + L-Leucine [extracellular space] => H+ [cytosol] + L-Leucine [cytosol]
   Genes: CLOINNGCF_964243945_07490 or CLOINNGCF_964243945_22115 or (CLOINNGCF_964243945_07490 and CLOINNGCF_964243945_07495)

63. Tripeptide transport
   ATP [cytosol] + H2O [cytosol] + Lysine-glutamine-glycine tripeptide [extracellular space] => ADP [cytosol] + H+ [cytosol] + Lysine-glutamine-glycine tripeptide [cytosol] + Phosphate [cytosol]

64. MALTHPabc
   ATP [cytosol] + H2O [cytosol] + Maltoheptaose [extracellular space] => ADP [cytosol] + H+ [cytosol] + Maltoheptaose [cytosol] + Phosphate [cytosol]
   Genes: CLOINNGCF_964243945_07480

65. Maltohexaose transport via ABC system
   ATP [cytosol] + H2O [cytosol] + Maltohexaose [extracellular space] => ADP [cytosol] + H+ [cytosol] + Maltohexaose [cytosol] + Phosphate [cytosol]
   Genes: CLOINNGCF_964243945_07610

66. Maltotriose transport via ABC system, EC 3.6.3
   ATP [cytosol] + H2O [cytosol] + Maltotriose [extracellular space] => ADP [cytosol] + H+ [cytosol] + Maltotriose [cytosol] + Phosphate [cytosol]
   Genes: CLOINNGCF_964243945_07610

67. Maltose transport via ABC system, EC 3.6.3.19
   ATP [cytosol] + H2O [cytosol] + Maltose [extracellular space] => ADP [cytosol] + H+ [cytosol] + Maltose [cytosol] + Phosphate [cytosol]
   Genes: CLOINNGCF_964243945_07480 or CLOINNGCF_964243945_07595 or CLOINNGCF_964243945_07610 or (CLOINNGCF_964243945_01615 and CLOINNGCF_964243945_07875 and CLOINNGCF_964243945_07880)

68. Maltose transport via PEP:Pyr PTS
   Maltose [extracellular space] + Phosphoenolpyruvate [cytosol] => Maltose 6'-phosphate [cytosol] + Pyruvate [cytosol]
   Genes: (CLOINNGCF_964243945_06310 and CLOINNGCF_964243945_17850) or (CLOINNGCF_964243945_01030 and CLOINNGCF_964243945_04480 and CLOINNGCF_964243945_16095) or (CLOINNGCF_964243945_01030 and CLOINNGCF_964243945_09605 and CLOINNGCF_964243945_11425 and CLOINNGCF_964243945_16095)

69. Malate HNa lactate antiporter
   2 H+ [extracellular space] + L-Lactate [cytosol] + L-Malate [extracellular space] + Sodium [cytosol] => 2 H+ [cytosol] + L-Lactate [extracellular space] + L-Malate [cytosol] + Sodium [extracellular space]
   Genes: CLOINNGCF_964243945_11025

70. Na+/malate symporter
   L-Malate [extracellular space] + Sodium [extracellular space] => L-Malate [periplasm] + Sodium [periplasm]

71. D-mannose transport via PEP:Pyr PTS
   D-Mannose [extracellular space] + Phosphoenolpyruvate [cytosol] => D-Mannose 6-phosphate [cytosol] + Pyruvate [cytosol]
   Genes: (CLOINNGCF_964243945_01705 and CLOINNGCF_964243945_09625) or (CLOINNGCF_964243945_04625 and CLOINNGCF_964243945_08885) or (CLOINNGCF_964243945_09625 and CLOINNGCF_964243945_09820) or (CLOINNGCF_964243945_01030 and CLOINNGCF_964243945_11405 and CLOINNGCF_964243945_16095) or (CLOINNGCF_964243945_01030 and CLOINNGCF_964243945_11410 and CLOINNGCF_964243945_16095) or (CLOINNGCF_964243945_01030 and CLOINNGCF_964243945_11415 and CLOINNGCF_964243945_16095) or (CLOINNGCF_964243945_01030 and CLOINNGCF_964243945_13890 and CLOINNGCF_964243945_16095) or (CLOINNGCF_964243945_06580 and CLOINNGCF_964243945_19330 and CLOINNGCF_964243945_19335) or (CLOINNGCF_964243945_01030 and CLOINNGCF_964243945_01700 and CLOINNGCF_964243945_09605 and CLOINNGCF_964243945_16095) or (CLOINNGCF_964243945_06390 and CLOINNGCF_964243945_10465 and CLOINNGCF_964243945_13560 and CLOINNGCF_964243945_18760) or (CLOINNGCF_964243945_11110 and CLOINNGCF_964243945_13660 and CLOINNGCF_964243945_16290 and CLOINNGCF_964243945_22005) or (CLOINNGCF_964243945_11505 and CLOINNGCF_964243945_11515 and CLOINNGCF_964243945_11520 and CLOINNGCF_964243945_11525)

72. L-Methionine S-oxide transport via ABC system
   ATP [cytosol] + H2O [cytosol] + L-Methionine Sulfoxide [extracellular space] => ADP [cytosol] + H+ [cytosol] + L-Methionine Sulfoxide [cytosol] + Phosphate [cytosol]
   Genes: CLOINNGCF_964243945_06470

73. L-Methionine R-oxide transport via ABC system
   ATP [cytosol] + H2O [cytosol] + L-methionine-R-sulfoxide [extracellular space] => ADP [cytosol] + H+ [cytosol] + L-methionine-R-sulfoxide [cytosol] + Phosphate [cytosol]
   Genes: CLOINNGCF_964243945_06470

74. L methionine S oxide transport via ABC system
   ATP [cytosol] + H2O [cytosol] + L Methionine S oxide [extracellular space] => ADP [cytosol] + H+ [cytosol] + L Methionine S oxide [cytosol] + Phosphate [cytosol]
   Genes: CLOINNGCF_964243945_06480 or CLOINNGCF_964243945_18590

75. L-methionine transport via ABC system
   ATP [cytosol] + H2O [cytosol] + L-Methionine [extracellular space] => ADP [cytosol] + H+ [cytosol] + L-Methionine [cytosol] + Phosphate [cytosol]
   Genes: CLOINNGCF_964243945_06480 or CLOINNGCF_964243945_08955 or CLOINNGCF_964243945_08960 or CLOINNGCF_964243945_18590 or CLOINNGCF_964243945_19600 or (CLOINNGCF_964243945_06470 and CLOINNGCF_964243945_19600) or (CLOINNGCF_964243945_06475 and CLOINNGCF_964243945_06480)

76. Magnesium transport in/out via permease (no H+)
   Magnesium [cytosol] <=> Magnesium [extracellular space]
   Genes: CLOINNGCF_964243945_00600 or CLOINNGCF_964243945_06870 or CLOINNGCF_964243945_10070 or CLOINNGCF_964243945_11910 or CLOINNGCF_964243945_18365

77. Mannitol transport via PEP:Pyr PTS
   D-Mannitol [extracellular space] + Phosphoenolpyruvate [cytosol] => D-Mannitol 1-phosphate [cytosol] + Pyruvate [cytosol]
   Genes: CLOINNGCF_964243945_18915 or (CLOINNGCF_964243945_01030 and CLOINNGCF_964243945_16095) or (CLOINNGCF_964243945_01030 and CLOINNGCF_964243945_16095 and CLOINNGCF_964243945_18910) or (CLOINNGCF_964243945_01030 and CLOINNGCF_964243945_16095 and CLOINNGCF_964243945_18915)

78. Manganese transport via ABC system, EC 3.6.3.35
   ATP [cytosol] + H2O [cytosol] + Manganese [extracellular space] => ADP [cytosol] + H+ [cytosol] + Manganese [cytosol] + Phosphate [cytosol]
   Genes: CLOINNGCF_964243945_03710 or CLOINNGCF_964243945_03930 or CLOINNGCF_964243945_15965

79. Methanesulfonate transport via ABC system
   ATP [cytosol] + H2O [cytosol] + Methanesulfonate [extracellular space] => ADP [cytosol] + H+ [cytosol] + Methanesulfonate [cytosol] + Phosphate [cytosol]
   Genes: CLOINNGCF_964243945_11615

80. Sodium proton antiporter (H:NA is 2)
   2 H+ [extracellular space] + Sodium [cytosol] => 2 H+ [cytosol] + Sodium [extracellular space]
   Genes: CLOINNGCF_964243945_17075

81. Nitrite transport in via proton symport, reversible
   H+ [extracellular space] + Nitrite [extracellular space] => H+ [cytosol] + Nitrite [cytosol]

82. Nitrate transport in via proton symport
   H+ [extracellular space] + Nitrate [cytosol] => H+ [cytosol] + Nitrate [extracellular space]

83. Phosphate transport via ABC system, EC 3.6.3.27
   ATP [cytosol] + H2O [cytosol] + Phosphate [extracellular space] => ADP [cytosol] + H+ [cytosol] + 2 Phosphate [cytosol]
   Genes: CLOINNGCF_964243945_01205 or CLOINNGCF_964243945_01925 or CLOINNGCF_964243945_01930 or CLOINNGCF_964243945_01935 or CLOINNGCF_964243945_13460 or (CLOINNGCF_964243945_01920 and CLOINNGCF_964243945_01935)

84. Tripeptide Opp3 transport
   ATP [cytosol] + H2O [cytosol] + Proline-histidine-glutamine tripeptide [extracellular space] => ADP [cytosol] + H+ [cytosol] + Phosphate [cytosol] + Proline-histidine-glutamine tripeptide [cytosol]
   Genes: CLOINNGCF_964243945_15670

85. L-proline transport via ABC system
   ATP [cytosol] + H2O [cytosol] + L-Proline [extracellular space] => ADP [cytosol] + H+ [cytosol] + Phosphate [cytosol] + L-Proline [cytosol]
   Genes: CLOINNGCF_964243945_08955 or CLOINNGCF_964243945_08960 or CLOINNGCF_964243945_09915 or CLOINNGCF_964243945_18590 or (CLOINNGCF_964243945_09910 and CLOINNGCF_964243945_19975)

86. Putrescine transport via ABC system, EC 3.6.3.31
   ATP [cytosol] + H2O [cytosol] + Putrescine [extracellular space] => ADP [cytosol] + H+ [cytosol] + Phosphate [cytosol] + Putrescine [cytosol]
   Genes: CLOINNGCF_964243945_10955 or CLOINNGCF_964243945_14205 or (CLOINNGCF_964243945_10955 and CLOINNGCF_964243945_22160) or (CLOINNGCF_964243945_21250 and CLOINNGCF_964243945_22160) or (CLOINNGCF_964243945_22150 and CLOINNGCF_964243945_22155 and CLOINNGCF_964243945_22160)

87. Raffinose transport in via proton symport
   H+ [extracellular space] + Raffinose [extracellular space] => H+ [cytosol] + Raffinose [cytosol]

88. Riboflavin transport in via proton symport
   H+ [extracellular space] + Riboflavin C17H20N4O6 [extracellular space] => H+ [cytosol] + Riboflavin C17H20N4O6 [cytosol]
   Genes: CLOINNGCF_964243945_21375 or (CLOINNGCF_964243945_10910 and CLOINNGCF_964243945_10915 and CLOINNGCF_964243945_10920)

89. Salicin transport via PEP:Pyr PTS
   Phosphoenolpyruvate [cytosol] + Salicin [extracellular space] => Pyruvate [cytosol] + Salicin 6-phosphate [cytosol]
   Genes: CLOINNGCF_964243945_17850 or (CLOINNGCF_964243945_01030 and CLOINNGCF_964243945_16095) or (CLOINNGCF_964243945_01030 and CLOINNGCF_964243945_10890 and CLOINNGCF_964243945_16095)

90. Tripeptide transport
   ATP [cytosol] + H2O [cytosol] + Serine-glutamine-glycine tripeptide [extracellular space] => ADP [cytosol] + H+ [cytosol] + Phosphate [cytosol] + Serine-glutamine-glycine tripeptide [cytosol]
   Genes: CLOINNGCF_964243945_15670

91. Siderophore Mediated Iron Acquisition: Staphyloferrin B transport via ABC
   ATP [cytosol] + H2O [cytosol] + Iron bound extracellular staphyloferrin A [extracellular space] => ADP [cytosol] + Fe2+ [cytosol] + H+ [cytosol] + Phosphate [cytosol] + Staphyloferrin A [cytosol]
   Genes: CLOINNGCF_964243945_02540

92. Siderophore Mediated Iron Acquisition: Staphyloferrin A export
   ATP [cytosol] + H2O [cytosol] + Staphyloferrin A [cytosol] => ADP [cytosol] + H+ [cytosol] + Phosphate [cytosol] + Staphyloferrin A [extracellular space]
   Genes: CLOINNGCF_964243945_02540

93. STFRNAt
   Staphyloferrin A [cytosol] => Staphyloferrin A [extracellular space]
   Genes: CLOINNGCF_964243945_21410

94. Sulfate transport in via proton symport
   H+ [extracellular space] + Sulfate [extracellular space] => H+ [cytosol] + Sulfate [cytosol]
   Genes: CLOINNGCF_964243945_06975

95. Spermidine transport via ABC system, EC 3.6.3.31
   ATP [cytosol] + H2O [cytosol] + Spermidine [extracellular space] => ADP [cytosol] + H+ [cytosol] + Phosphate [cytosol] + Spermidine [cytosol]
   Genes: CLOINNGCF_964243945_14205 or CLOINNGCF_964243945_22150 or CLOINNGCF_964243945_22160 or (CLOINNGCF_964243945_10955 and CLOINNGCF_964243945_22160) or (CLOINNGCF_964243945_21250 and CLOINNGCF_964243945_22160)

96. Sucrose transport via PEP:Pyr PTS
   Phosphoenolpyruvate [cytosol] + Sucrose [extracellular space] => Pyruvate [cytosol] + Sucrose 6-phosphate [cytosol]
   Genes: (CLOINNGCF_964243945_01030 and CLOINNGCF_964243945_16095) or (CLOINNGCF_964243945_01030 and CLOINNGCF_964243945_16095 and CLOINNGCF_964243945_18805)

97. Sulfoacetate transport via ABC system
   ATP [cytosol] + H2O [cytosol] + Sulfoacetate [extracellular space] => ADP [cytosol] + H+ [cytosol] + Phosphate [cytosol] + Sulfoacetate [cytosol]
   Genes: CLOINNGCF_964243945_11615

98. Sulfate transport via ABC system, EC 3.6.3.25
   ATP [cytosol] + H2O [cytosol] + Sulfate [extracellular space] => ADP [cytosol] + H+ [cytosol] + Phosphate [cytosol] + Sulfate [cytosol]
   Genes: CLOINNGCF_964243945_10405 or CLOINNGCF_964243945_10955 or CLOINNGCF_964243945_14205

99. Trehalose  transport via ABC system
   ATP [cytosol] + H2O [cytosol] + Trehalose [extracellular space] => ADP [cytosol] + H+ [cytosol] + Phosphate [cytosol] + Trehalose [cytosol]
   Genes: CLOINNGCF_964243945_07480

100. Trehalose transport via PEP:Pyr PTS, EC 2.7.1.69
   Phosphoenolpyruvate [cytosol] + Trehalose [extracellular space] => Pyruvate [cytosol] + Alpha,alpha'-Trehalose 6-phosphate [cytosol]
   Genes: CLOINNGCF_964243945_01030 and CLOINNGCF_964243945_16095

101. Uracil transport in via proton symport
   H+ [extracellular space] + Uracil [extracellular space] => H+ [cytosol] + Uracil [cytosol]
   Genes: CLOINNGCF_964243945_07315

102. L-valine transport via ABC system
   ATP [cytosol] + H2O [cytosol] + L-Valine [extracellular space] => ADP [cytosol] + H+ [cytosol] + Phosphate [cytosol] + L-Valine [cytosol]
   Genes: CLOINNGCF_964243945_08955 or CLOINNGCF_964243945_08960 or CLOINNGCF_964243945_18590 or (CLOINNGCF_964243945_15630 and CLOINNGCF_964243945_15635 and CLOINNGCF_964243945_15640 and CLOINNGCF_964243945_15645 and CLOINNGCF_964243945_15650)

103. L valine reversible transport via proton symport
   H+ [extracellular space] + L-Valine [extracellular space] => H+ [cytosol] + L-Valine [cytosol]
   Genes: CLOINNGCF_964243945_07490 or CLOINNGCF_964243945_22115 or (CLOINNGCF_964243945_07490 and CLOINNGCF_964243945_07495)

104. Xanthine transport in via proton symport
   H+ [extracellular space] + Xanthine [extracellular space] => H+ [cytosol] + Xanthine [cytosol]
   Genes: CLOINNGCF_964243945_03950

105. D-xylose transport via ABC system
   ATP [cytosol] + H2O [cytosol] + D-Xylose [extracellular space] => ADP [cytosol] + H+ [cytosol] + Phosphate [cytosol] + D-Xylose [cytosol]
   Genes: (CLOINNGCF_964243945_02915 and CLOINNGCF_964243945_02925) or (CLOINNGCF_964243945_01040 and CLOINNGCF_964243945_01045 and CLOINNGCF_964243945_01050)

106. D-xylose transport in via proton symport
   H+ [extracellular space] + D-Xylose [extracellular space] => H+ [cytosol] + D-Xylose [cytosol]
   Genes: CLOINNGCF_964243945_07590

107. Zinc transport via ABC system, EC 3.6.3.5
   ATP [cytosol] + H2O [cytosol] + Zinc [extracellular space] => ADP [cytosol] + H+ [cytosol] + Phosphate [cytosol] + Zinc [cytosol]
   Genes: CLOINNGCF_964243945_00565 or CLOINNGCF_964243945_00970 or CLOINNGCF_964243945_01090 or CLOINNGCF_964243945_12315 or CLOINNGCF_964243945_18950 or (CLOINNGCF_964243945_01060 and CLOINNGCF_964243945_03705) or (CLOINNGCF_964243945_05405 and CLOINNGCF_964243945_12315)

108. Facilitated diffusion
   Folate [extracellular space] => Folate [cytosol]
   Genes: CLOINNGCF_964243945_10910 and CLOINNGCF_964243945_10915 and CLOINNGCF_964243945_10920

109. Acetoin transport via ABC system
   R Acetoin [extracellular space] + ATP [cytosol] + H2O [cytosol] => R Acetoin [cytosol] + ADP [cytosol] + H+ [cytosol] + Phosphate [cytosol]
   Genes: CLOINNGCF_964243945_03655 or (CLOINNGCF_964243945_03650 and CLOINNGCF_964243945_04445 and CLOINNGCF_964243945_19600)

110. Acetoin efflux  via ABC system
   R Acetoin [cytosol] + ATP [cytosol] + H2O [cytosol] => R Acetoin [extracellular space] + ADP [cytosol] + H+ [cytosol] + Phosphate [cytosol]
   Genes: CLOINNGCF_964243945_03650 and CLOINNGCF_964243945_04445 and CLOINNGCF_964243945_19600

111. Cobalt (Co+2) transport via diffusion (extracellular to cytoplasm)
   Co2+ [cytosol] <=> Co2+ [extracellular space]
   Genes: CLOINNGCF_964243945_00600 or CLOINNGCF_964243945_06870 or CLOINNGCF_964243945_18365

112. Cobalt transport via ABC system
   ATP [cytosol] + Co2+ [extracellular space] + H2O [cytosol] => ADP [cytosol] + Co2+ [cytosol] + H+ [cytosol] + Phosphate [cytosol]
   Genes: CLOINNGCF_964243945_08030 or (CLOINNGCF_964243945_01060 and CLOINNGCF_964243945_03705) or (CLOINNGCF_964243945_10910 and CLOINNGCF_964243945_10915 and CLOINNGCF_964243945_10920)

113. Copper transport via ABC system, EC 3.6.3.4
   ATP [cytosol] + Copper [extracellular space] + H2O [cytosol] => ADP [cytosol] + Copper [cytosol] + H+ [cytosol] + Phosphate [cytosol]
   Genes: CLOINNGCF_964243945_07735 or CLOINNGCF_964243945_11370

114. Copper export via ATPase, EC 3.6.3.4
   ATP [cytosol] + Copper [cytosol] + H2O [cytosol] => ADP [cytosol] + Copper [extracellular space] + H+ [cytosol] + Phosphate [cytosol]
   Genes: CLOINNGCF_964243945_11370 or CLOINNGCF_964243945_14280

115. D-methionine transport via ABC system
   ATP [cytosol] + H2O [cytosol] + D-Methionine [extracellular space] => ADP [cytosol] + H+ [cytosol] + D-Methionine [cytosol] + Phosphate [cytosol]
   Genes: CLOINNGCF_964243945_06480 or CLOINNGCF_964243945_18590 or CLOINNGCF_964243945_19600 or (CLOINNGCF_964243945_06470 and CLOINNGCF_964243945_16150) or (CLOINNGCF_964243945_06470 and CLOINNGCF_964243945_16165) or (CLOINNGCF_964243945_06475 and CLOINNGCF_964243945_06480)

116. Methionine antiporter
   H+ [extracellular space] + D-Methionine [cytosol] => H+ [cytosol] + D-Methionine [extracellular space]
   Genes: CLOINNGCF_964243945_16210

117. Nickel transport via ABC system, EC 3.6.3.24
   ATP [cytosol] + H2O [cytosol] + Nickel [extracellular space] => ADP [cytosol] + H+ [cytosol] + Nickel [cytosol] + Phosphate [cytosol]
   Genes: CLOINNGCF_964243945_00970 or CLOINNGCF_964243945_16165 or CLOINNGCF_964243945_18950 or (CLOINNGCF_964243945_01060 and CLOINNGCF_964243945_03705)

118. Nickel transport in/out via permease(noH+)
   Nickel [cytosol] <=> Nickel [extracellular space]
   Genes: CLOINNGCF_964243945_06870

119. D-ribose transport via ABC system, EC 3.6.3.17
   ATP [cytosol] + H2O [cytosol] + D-Ribose [extracellular space] => ADP [cytosol] + H+ [cytosol] + Phosphate [cytosol] + D-Ribose [cytosol]
   Genes: CLOINNGCF_964243945_02920 or CLOINNGCF_964243945_02925 or CLOINNGCF_964243945_05405 or CLOINNGCF_964243945_07480 or (CLOINNGCF_964243945_01630 and CLOINNGCF_964243945_02925) or (CLOINNGCF_964243945_01615 and CLOINNGCF_964243945_07875 and CLOINNGCF_964243945_07880) or (CLOINNGCF_964243945_01630 and CLOINNGCF_964243945_02915 and CLOINNGCF_964243945_02925)

120. D ribose transport out via ABC system
   ATP [cytosol] + H2O [cytosol] + D-Ribose [cytosol] => ADP [cytosol] + H+ [cytosol] + Phosphate [cytosol] + D-Ribose [extracellular space]
   Genes: CLOINNGCF_964243945_01630 and CLOINNGCF_964243945_02925

Boundary reactions, cytosol, both ways: Benzaldehyde.

Genes: CLOINNGCF_964243945_18805, CLOINNGCF_964243945_01030, CLOINNGCF_964243945_16095, CLOINNGCF_964243945_09605, CLOINNGCF_964243945_03655, CLOINNGCF_964243945_03650, CLOINNGCF_964243945_04445, CLOINNGCF_964243945_19600, CLOINNGCF_964243945_08955, CLOINNGCF_964243945_08960, CLOINNGCF_964243945_18590, CLOINNGCF_964243945_15630, CLOINNGCF_964243945_15635, CLOINNGCF_964243945_15640, CLOINNGCF_964243945_15645, CLOINNGCF_964243945_15650, CLOINNGCF_964243945_17850, CLOINNGCF_964243945_10890, CLOINNGCF_964243945_07875, CLOINNGCF_964243945_07880, CLOINNGCF_964243945_07590, CLOINNGCF_964243945_04650, CLOINNGCF_964243945_04655, CLOINNGCF_964243945_11450, CLOINNGCF_964243945_18595, CLOINNGCF_964243945_07320, CLOINNGCF_964243945_00565, CLOINNGCF_964243945_09915, CLOINNGCF_964243945_12145, CLOINNGCF_964243945_20795, CLOINNGCF_964243945_20140, CLOINNGCF_964243945_20145, CLOINNGCF_964243945_00600, CLOINNGCF_964243945_06870, CLOINNGCF_964243945_18365, CLOINNGCF_964243945_08030, CLOINNGCF_964243945_01060, CLOINNGCF_964243945_03705, CLOINNGCF_964243945_10910, CLOINNGCF_964243945_10915, CLOINNGCF_964243945_10920, CLOINNGCF_964243945_12025, CLOINNGCF_964243945_07735, CLOINNGCF_964243945_11370, CLOINNGCF_964243945_14280, CLOINNGCF_964243945_00585, CLOINNGCF_964243945_09110, CLOINNGCF_964243945_15660, CLOINNGCF_964243945_15665, CLOINNGCF_964243945_15670, CLOINNGCF_964243945_15730, CLOINNGCF_964243945_02540, CLOINNGCF_964243945_05295, CLOINNGCF_964243945_06530, CLOINNGCF_964243945_11395, CLOINNGCF_964243945_06535, CLOINNGCF_964243945_03930, CLOINNGCF_964243945_03935, CLOINNGCF_964243945_03940, CLOINNGCF_964243945_10955, CLOINNGCF_964243945_05920, CLOINNGCF_964243945_10210, CLOINNGCF_964243945_01700, CLOINNGCF_964243945_01705, CLOINNGCF_964243945_04625, CLOINNGCF_964243945_08885, CLOINNGCF_964243945_09450, CLOINNGCF_964243945_09455, CLOINNGCF_964243945_09625, CLOINNGCF_964243945_09630, CLOINNGCF_964243945_05925, CLOINNGCF_964243945_11405, CLOINNGCF_964243945_11410, CLOINNGCF_964243945_11415, CLOINNGCF_964243945_16450, CLOINNGCF_964243945_06580, CLOINNGCF_964243945_19330, CLOINNGCF_964243945_19335, CLOINNGCF_964243945_06390, CLOINNGCF_964243945_10465, CLOINNGCF_964243945_13560, CLOINNGCF_964243945_18760, CLOINNGCF_964243945_11110, CLOINNGCF_964243945_13660, CLOINNGCF_964243945_16290, CLOINNGCF_964243945_22005, CLOINNGCF_964243945_11505, CLOINNGCF_964243945_11515, CLOINNGCF_964243945_11520, CLOINNGCF_964243945_11525, CLOINNGCF_964243945_11210, CLOINNGCF_964243945_11220, CLOINNGCF_964243945_13555, CLOINNGCF_964243945_01515, CLOINNGCF_964243945_01525, CLOINNGCF_964243945_16640, CLOINNGCF_964243945_04840, CLOINNGCF_964243945_16645, CLOINNGCF_964243945_04420, CLOINNGCF_964243945_09340, CLOINNGCF_964243945_07480, CLOINNGCF_964243945_01615, CLOINNGCF_964243945_11485, CLOINNGCF_964243945_11965, CLOINNGCF_964243945_18815, CLOINNGCF_964243945_06310, CLOINNGCF_964243945_11425, CLOINNGCF_964243945_10930, CLOINNGCF_964243945_01055, CLOINNGCF_964243945_07490, CLOINNGCF_964243945_22115, CLOINNGCF_964243945_07495, CLOINNGCF_964243945_06925, CLOINNGCF_964243945_06930, CLOINNGCF_964243945_06935, CLOINNGCF_964243945_06960, CLOINNGCF_964243945_14145, CLOINNGCF_964243945_06950, CLOINNGCF_964243945_06955, CLOINNGCF_964243945_07610, CLOINNGCF_964243945_07595, CLOINNGCF_964243945_04480, CLOINNGCF_964243945_11025, CLOINNGCF_964243945_09820, CLOINNGCF_964243945_13890, CLOINNGCF_964243945_06480, CLOINNGCF_964243945_06470, CLOINNGCF_964243945_16150, CLOINNGCF_964243945_16165, CLOINNGCF_964243945_06475, CLOINNGCF_964243945_16210, CLOINNGCF_964243945_10070, CLOINNGCF_964243945_11910, CLOINNGCF_964243945_18915, CLOINNGCF_964243945_18910, CLOINNGCF_964243945_03710, CLOINNGCF_964243945_15965, CLOINNGCF_964243945_11615, CLOINNGCF_964243945_17075, CLOINNGCF_964243945_00970, CLOINNGCF_964243945_18950, CLOINNGCF_964243945_01205, CLOINNGCF_964243945_01925, CLOINNGCF_964243945_01930, CLOINNGCF_964243945_01935, CLOINNGCF_964243945_13460, CLOINNGCF_964243945_01920, CLOINNGCF_964243945_09910, CLOINNGCF_964243945_19975, CLOINNGCF_964243945_14205, CLOINNGCF_964243945_22160, CLOINNGCF_964243945_21250, CLOINNGCF_964243945_22150, CLOINNGCF_964243945_22155, CLOINNGCF_964243945_21375, CLOINNGCF_964243945_02920, CLOINNGCF_964243945_02925, CLOINNGCF_964243945_05405, CLOINNGCF_964243945_01630, CLOINNGCF_964243945_02915, CLOINNGCF_964243945_06975, CLOINNGCF_964243945_21410, CLOINNGCF_964243945_10405, CLOINNGCF_964243945_07315, CLOINNGCF_964243945_03950, CLOINNGCF_964243945_01040, CLOINNGCF_964243945_01045, CLOINNGCF_964243945_01050, CLOINNGCF_964243945_01090, CLOINNGCF_964243945_12315